A KEGG organism pathway
Organism: Cellulomonas wangsupingiae (Prokaryotes > Bacteria > Actinomycetota > Cellulomonas)
Projected from a reference pathway through KEGG orthologs, so not all of it need apply to this organism.

[Reactions]
- Nitrite => Ammonia. Ammonia + 3 NAD+ + 2 H2O <=> Nitrite + 3 NADH + 3 H+ (R00787, EC 1.7.1.15). Catalysed by nitrite reductase (NADH) large subunit: nirB (NP075_09215); nitrite reductase (NADH) small subunit: nirD (NP075_09220).

This pathway is Nitrogen cycle - Cellulomonas wangsupingiae.
KEGG pathway cwn01310
Class: Pathway map
